Inositol phosphate metabolism in Gardnerella vaginalis
Subsystem of 2702.166 (emmamglass/Gardnerella_Pangenome), a genome-scale metabolic model of Gardnerella vaginalis. It holds 4 reactions and 1 gene.
The model file names no subsystems; reactions are grouped by the subsystem or pathway that their identifiers have in BiGG, VMH, KEGG or MetaCyc, so a group may be only a fragment of its pathway.
The model names genes by KEGG entries, such as gvg:HMPREF0421_20796. These are probably homologs, not this organism's own genes.

1. 1D-myo-Inositol 4-phosphate phosphohydrolase, EC 3.1.3.25
   Inositol 4-phosphate + H2O => Phosphate + L-Inositol  (cytosol)
   Genes: gvg:HMPREF0421_20796

2. CDPdiacylglycerol:myo-inositol 3-phosphatidyltransferase, EC 2.7.8.11
   L-Inositol + CDP-diacylglycerol <=> 1-Phosphatidyl-myo-inositol + CMP + H+  (cytosol)

3. 1-Phosphatidyl-D-myo-inositol inositolphosphohydrolase, EC 3.1.4.3, 4.6.1.13
   H2O + 1-Phosphatidyl-myo-inositol <=> H+ + Inositol 1-phosphate + 1,2-Diacyl-sn-glycerol  (cytosol)

4. 1D-myo-Inositol 1-phosphate phosphohydrolase, EC 3.1.3.25
   Inositol 1-phosphate + H2O => L-Inositol + Phosphate  (cytosol)
   Genes: gvg:HMPREF0421_20796